A KEGG organism pathway
Organism: Streptomyces sp. Sge12 (Prokaryotes > Bacteria > Actinomycetota > Streptomyces)
Genes are placed on KEGG's reference pathway by orthology. The organism may not use every step.
Only part of this genome's gene assignments is listed here.

## Reactions
* 1-Phosphatidyl-D-myo-inositol => Inositol 1-phosphate. 1-Phosphatidyl-D-myo-inositol + H2O <=> Inositol 1-phosphate + 1,2-Diacyl-sn-glycerol (R03332, EC 3.1.4.3). Catalysed by phospholipase C: B6R96_24845.
* 3-Oxopropanoate => Acetyl-CoA. 3-Oxopropanoate + CoA + NAD+ <=> Acetyl-CoA + CO2 + NADH + H+ (R00705, EC 1.2.1.18, 1.2.1.27). Catalysed by malonate-semialdehyde dehydrogenase (acetylating) / methylmalonate-semialdehyde dehydrogenase: B6R96_03690.
* 3-Oxopropanoate => Acetyl-CoA. 3-Oxopropanoate + CoA + NADP+ <=> Acetyl-CoA + CO2 + NADPH + H+ (R00706, EC 1.2.1.18). Catalysed by malonate-semialdehyde dehydrogenase (acetylating) / methylmalonate-semialdehyde dehydrogenase: B6R96_03690.

Name of this pathway: Inositol phosphate metabolism - Streptomyces sp. Sge12
KEGG pathway stsg00562
Class: Metabolism > Carbohydrate metabolism
